Fatty acid metabolism - Corynebacterium pseudogenitalium
KEGG pathway cpsl01212
Organism: Corynebacterium pseudogenitalium (Prokaryotes > Bacteria > Actinomycetota > Corynebacterium)
Derived from the reference map by orthology, which does not show that the pathway is active here.
Only part of this genome's gene assignments is listed here.
Class: Pathway map

## Reactions
Hexadecanoic acid => Palmitoyl-CoA. ATP + Hexadecanoic acid + CoA <=> AMP + Palmitoyl-CoA + Diphosphate (R01280, EC 6.2.1.3). Catalysed by long-chain-fatty-acid---CoA ligase: KBP54_01170.

## Modules complete in this genome
beta-Oxidation, acyl-CoA synthesis (M00086)
